Prokaryote_Universal (emmamglass/reconstructor): 4-nitrotoluene degradation II
Organism: an organism or community that the file does not name
8 reactions.
The model file names no subsystems; reactions are grouped by the subsystem or pathway that their identifiers have in BiGG, VMH, KEGG or MetaCyc, so a group may be only a fragment of its pathway.

1. RXN-8828 (rxn25175_c)
   4 H+ + 4-Nitrotoluene <=> H2O + 4-hydroxylaminotoluene  (cytosol)

2. RXN-8829 (rxn25176_c)
   4-hydroxylaminotoluene => 2-amino-5-methylphenol  (cytosol)

3. RXN-8832 (rxn25179_c), EC 1.13.11.74
   O2 + 2-amino-5-methylphenol => (2Z,4E)-2-amino-5-methyl-6-oxohexa-2,4-dienoate  (cytosol)

4. RXN-8831 (rxn25178_c)
   H2O + NAD + (2Z,4E)-2-amino-5-methyl-6-oxohexa-2,4-dienoate <=> NADH + 2 H+ + (2Z,4E)-2-amino-5-methyl-muconate  (cytosol)

5. RXN-8840 (rxn25187_c)
   H2O + (2Z,4E)-2-amino-5-methyl-muconate => NH3 + 2-Oxo-5-methyl-cis-muconate  (cytosol)

6. RXN-8841 (rxn25188_c), EC 4.1.1.77
   H+ + 2-Oxo-5-methyl-cis-muconate => CO2 + (4E)-2-oxo-hex-4-enoate  (cytosol)

7. RXN-8842 (rxn25189_c)
   H2O + (4E)-2-oxo-hex-4-enoate => 2 H+ + (3Z)-4-hydroxy-2-oxohexenoate  (cytosol)

8. rxn42048_c
   2 NADPH + 2 H+ + 4-Nitrotoluene <=> H2O + 2 NADP + 4-hydroxylaminotoluene  (cytosol)